Glycerophospholipid metabolism in an organism or community that the file does not name
Subsystem of S54_minglc_871_04-11-2021 (andreas-wagner-uzh/community-assembly-2022), a genome-scale metabolic model of an organism or community that the file does not name. It holds 3 reactions.
The model file names no subsystems; reactions are grouped by the subsystem or pathway that their identifiers have in BiGG, VMH, KEGG or MetaCyc, so a group may be only a fragment of its pathway.

1. AraM
   NADP + DL-Glyceryl 1-phosphate <=> NADPH + H+ + Glycerone-phosphate  (cytosol)

2. Ethanolamine-phosphate phospho-lyase (deaminating)
   H2O + Phosphoethanolamine <=> Phosphate + NH3 + Acetaldehyde  (cytosol)

3. S-Adenosyl-L-methionine:ethanolamine-phosphate N-methyltransferase
   S-Adenosyl-L-methionine + Phosphoethanolamine => S-Adenosyl-homocysteine + N-Methylethanolamine phosphate  (cytosol)